O-Antigen Building Blocks Biosynthesis (SMP0484563)

Organism: Parabacteroides goldsteinii dnLKV18
Category: Metabolite Pathway / Metabolic
Propagated by homology from SMP0002101

Description:
Lipopolysaccharide (LPS) is a major component of outer membrane which is consisted of lipid A-core (oligosaccharide) on both inner and outer region and O-antigen (known as distal repeating unit with four sugars: N-acetylglucosamine, glucose, rhamnose and galactose). O-antigen is part of three domains of LPS, which is attached to lipid A-core; however, O-antigen and lipid A-core are synthesized separately. In this pathway, synthesis of three of O-antigen sugars is demonstrated. UDP-α-D-galactose is converted to UDP-D-Galacto-1,4-furanose by facilitation of UDP-galactopyranose mutase. dTTP glucose-1-phosphate is derivatized to dTDP-rhamnose. Fructose-6-phosphate gains an amino group, incorporates an acetate moiety and then acquires a nucleoside diphosphate resulting in UDP-N-acetyl-D-glucosamine.